AGORA2 Acinetobacter baumannii ZWS1122: Inositol phosphate metabolism
Organism: Acinetobacter baumannii ZWS1122
3 reactions and 1 gene.

- H2O + 1D-myo-inositol 1-phosphate(2-) -> myo-inositol + phosphate in the cytosol. Myo-Inositol 1-Phosphatase (EC 3.1.3.25), encoded by B825_RS35320.
- H2O + 1D-myo-inositol 3-phosphate(2-) -> myo-inositol + phosphate in the cytosol. Myo-Inositol 3-Phosphatase (EC 3.1.3.25), encoded by B825_RS35320.
- H2O + 1D-myo-inositol 4-phosphate(2-) -> myo-inositol + phosphate in the cytosol. Myo-Inositol 4-Phosphatase (EC 3.1.3.25), encoded by B825_RS35320.